A KEGG organism pathway
Organism: Novosphingobium sp. ES2-1 (Prokaryotes > Bacteria > Alphaproteobacteria > Novosphingobium)
Projected from a reference pathway through KEGG orthologs, so not all of it need apply to this organism.
Only part of this genome's gene assignments is listed here.

[Reactions]
* 2,5-Dichloro-carboxymethylenebut-2-en-4-olide => 2,5-Dichloro-4-oxohex-2-enedioate. 2,5-Dichloro-carboxymethylenebut-2-en-4-olide + H2O <=> 2,5-Dichloro-4-oxohex-2-enedioate (R06835, EC 3.1.1.45). Catalysed by carboxymethylenebutenolidase: IM701_15305.
* Chloroacetic acid => Glycolate. Chloroacetic acid + H2O <=> Glycolate + Hydrochloric acid (R05287, EC 3.8.1.2). Catalysed by 2-haloacid dehalogenase: IM701_16365, IM701_16620.
* cis-2-Chloro-4-carboxymethylenebut-2-en-1,4-olide => 2-Chloromaleylacetate. cis-2-Chloro-4-carboxymethylenebut-2-en-1,4-olide + H2O <=> 2-Chloromaleylacetate (R05511, EC 3.1.1.45). Catalysed by carboxymethylenebutenolidase: IM701_15305.
* trans-4-Carboxymethylenebut-2-en-4-olide => 2-Maleylacetate. trans-4-Carboxymethylenebut-2-en-4-olide + H2O <=> 2-Maleylacetate (R06838, EC 3.1.1.45). Catalysed by carboxymethylenebutenolidase: IM701_15305.
* 3-Chlorocatechol => 3-Chloro-2-hydroxymuconic semialdehyde. 3-Chlorocatechol + Oxygen <=> 3-Chloro-2-hydroxymuconic semialdehyde (R07827, EC 1.13.11.39). Catalysed by biphenyl-2,3-diol 1,2-dioxygenase: IM701_20340.
* cis-4-Carboxymethylenebut-2-en-4-olide => 2-Maleylacetate. cis-4-Carboxymethylenebut-2-en-4-olide + H2O <=> 2-Maleylacetate (R03893, EC 3.1.1.45). Catalysed by carboxymethylenebutenolidase: IM701_15305.
* Protoanemonin => cis-Acetylacrylate. Protoanemonin + H2O <=> cis-Acetylacrylate (R05510, EC 3.1.1.45). Catalysed by carboxymethylenebutenolidase: IM701_15305.
* 4-Chlorocatechol => 5-Chloro-2-hydroxymuconic semialdehyde. 4-Chlorocatechol + Oxygen <=> 5-Chloro-2-hydroxymuconic semialdehyde (R05406, EC 1.13.11.2). Catalysed by catechol 2,3-dioxygenase: IM701_20995.
* 2,3,5-Trichlorodienelactone => 2,3,5-Trichloromaleylacetate. 2,3,5-Trichlorodienelactone + H2O <=> 2,3,5-Trichloromaleylacetate (R09136, EC 3.1.1.45). Catalysed by carboxymethylenebutenolidase: IM701_15305.

The pathway described above: Chlorocyclohexane and chlorobenzene degradation - Novosphingobium sp. ES2-1
KEGG pathway novo00361
Class: Metabolism > Xenobiotics biodegradation and metabolism
